Path2Models BMID000000141614: Glucosinolate biosynthesis
Organism: Acetobacter pasteurianus IFO 3283-22
3 reactions and 2 genes.
The model assigns no subsystems; reactions are grouped by the KEGG pathway of their KEGG reaction, so a group may be only a fragment of its pathway. Arrows are two-way because the pipeline did not curate directions.

- 3-methyl-2-oxobutanoate + L-glutamate <=> L-valine zwitterion + 2-oxoglutarate in the intracellular. L-Valine:2-oxoglutarate aminotransferase (EC 2.6.1.42, 2.6.1.6), encoded by APA22_19460 or APA22_21420. KEGG R01214.
- 2-oxoglutarate + L-isoleucine zwitterion <=> (S)-3-methyl-2-oxovalerate + L-glutamate in the intracellular. L-Isoleucine:2-oxoglutarate aminotransferase (EC 2.6.1.42, 2.6.1.67), encoded by APA22_19460 or APA22_21420. KEGG R02199.
- 4-methyl-2-oxopentanoate + L-glutamate <=> L-leucine zwitterion + 2-oxoglutarate in the intracellular. L-Leucine:2-oxoglutarate aminotransferase (EC 2.6.1.42, 2.6.1.6, 2.6.1.67), encoded by APA22_19460 or APA22_21420. KEGG R01090.

Genes: APA22_19460, APA22_21420